Propanoate metabolism in Desulfovibrio fairfieldensis
Subsystem of KBase model GCF_001553605.1, a genome-scale metabolic model of Desulfovibrio fairfieldensis. It holds 7 reactions and 7 genes.
The model file names no subsystems; reactions are grouped by the subsystem or pathway that their identifiers have in BiGG, VMH, KEGG or MetaCyc, so a group may be only a fragment of its pathway.

1. 2-Methyl-3-oxopropanoate:NAD+ oxidoreductase (CoA-propanoylating), EC 1.2.1.27
   NAD + CoA + 3-Oxo-2-methylpropanoate <=> NADH + CO2 + Propionyl-CoA  (cytosol)
   Genes: AXF13_RS12170 and AXF13_RS01460

2. propanoyl-CoA:formate C-propanoyltransferase, EC 2.3.1.-, 2.3.1.54
   CoA + 2-Oxobutyrate <=> Formate + Propionyl-CoA  (cytosol)
   Genes: AXF13_RS01055 and AXF13_RS05515

3. propanoyl-CoA:phosphate propanoyltransferase, EC 2.3.1.-, 2.3.1.222, 2.3.1.8
   Phosphate + Propionyl-CoA <=> CoA + Propionyl phosphate  (cytosol)
   Genes: AXF13_RS15610

4. ATP:propanoate phosphotransferase, EC 2.7.2.1, 2.7.2.15
   ATP + Propionate <=> ADP + Propionyl phosphate  (cytosol)
   Genes: AXF13_RS15605

5. Propanoate:CoA ligase (ADP-forming), EC 6.2.1.13
   ATP + CoA + Propionate <=> ADP + Phosphate + Propionyl-CoA  (cytosol)
   Genes: AXF13_RS10380

6. ATP:propanoate adenylyltransferase, EC 6.2.1.1, 6.2.1.17
   PPi + Propionyladenylate => ATP + Propionate  (cytosol)
   Genes: AXF13_RS10380

7. Propionyladenylate:CoA propionyltransferase, EC 6.2.1.1, 6.2.1.17
   CoA + Propionyladenylate => AMP + H+ + Propionyl-CoA  (cytosol)
   Genes: AXF13_RS10380